Vitamin B6 metabolism in Propionibacterium avidum 44067
Subsystem of AGORA 1.03 Propionibacterium avidum 44067, a genome-scale metabolic model of Propionibacterium avidum 44067. It holds 8 reactions and 7 genes.

reaction | equation | compartment | EC | gene rule | PMID
E4PD: Erythrose 4-phosphate dehydrogenase | D-Erythrose 4-phosphate + H2O + NAD+ ⇌ 4-Phospho-D-erythronate + 2 H+ + NADH | cytosol | 1.2.1.72 | 1170318.3.peg.1396 | -
PERD: Erythronate 4-phosphate (4per) dehydrogenase | 4-Phospho-D-erythronate + NAD+ ⇌ H+ + NADH + 2-Oxo-3-hydroxy-4-phosphobutanoate | cytosol | 1.1.1.290 | 1170318.3.peg.2273 or 1170318.3.peg.944 | -
OHPBAT: O-Phospho-4-hydroxy-L-threonine:2-oxoglutarate aminotransferase | L-glutamate(1-) + 2-Oxo-3-hydroxy-4-phosphobutanoate ⇌ 2-Oxoglutarate + O-Phospho-4-hydroxy-L-threonine | cytosol | 2.6.1.52 | 1170318.3.peg.1708 | -
4HTHRS: 4-Hydroxy-L-threonine synthase | H2O + O-Phospho-4-hydroxy-L-threonine → 4-Hydroxy-L-threonine + phosphate | cytosol | 4.2.3, 4.2.3.1 | g.30858.CDS.802 | -
PLPS: Pyridoxine biosynthesis glutamine amidotransferase | Glyceraldehyde 3-phosphate + L-glutamine + D-ribulose 5-phosphate(2-) → L-glutamate(1-) + 3 H2O + H+ + phosphate + Pyridoxal 5-phosphate | cytosol | - | 1170318.3.peg.1271 | -
PYDAMK: Pyridoxamine Kinase | ATP + Pyridoxamine → ADP + H+ + Pyridoxamine 5-phosphate | cytosol | 2.7.1.35 | g.30858.CDS.882 | -
PYDXK: Pyridoxal Kinase | ATP + Pyridoxal → ADP + H+ + Pyridoxal 5-phosphate | cytosol | 2.7.1.35 | g.30858.CDS.882 | -
PYDXNK: Pyridoxine Kinase | ATP + Pyridoxine → ADP + H+ + Pyridoxine 5-phosphate | cytosol | 2.7.1.35 | g.30858.CDS.882 | -